A KEGG organism pathway
Organism: Spiroplasma alleghenense (Prokaryotes > Bacteria > Mycoplasmatota > Spiroplasma)
Derived from the reference map by orthology, which does not show that the pathway is active here.

[Reaction sequence 1]
(1) Acetyl-CoA <=> Acetyl phosphate. Acetyl-CoA + Orthophosphate <=> CoA + Acetyl phosphate (R00230, EC 2.3.1.8). Catalysed by phosphate acetyltransferase: eutD (SALLE_v1c07350).
(2) Acetyl phosphate <=> Acetate. ATP + Acetate <=> ADP + Acetyl phosphate (R00315, EC 2.7.2.1). Catalysed by acetate kinase: ackA (SALLE_v1c07340).

[Reaction sequence 2 (genes listed for only part of it)]
(1) CO2 + D-Ribulose 1,5-bisphosphate <=> 3-Phospho-D-glycerate. Reaction R00024. No gene is listed for this step.
(2) 3-Phospho-D-glycerate <=> 3-Phospho-D-glyceroyl phosphate. ATP + 3-Phospho-D-glycerate <=> ADP + 3-Phospho-D-glyceroyl phosphate (R01512, EC 2.7.2.3). Catalysed by phosphoglycerate kinase: pgk (SALLE_v1c07040).
(3) 3-Phospho-D-glyceroyl phosphate <=> D-Glyceraldehyde 3-phosphate. D-Glyceraldehyde 3-phosphate + Orthophosphate + NAD+ <=> 3-Phospho-D-glyceroyl phosphate + NADH + H+ (R01061, EC 1.2.1.12). Catalysed by glyceraldehyde 3-phosphate dehydrogenase (phosphorylating): gap (SALLE_v1c07050).
(4) D-Glyceraldehyde 3-phosphate <=> Glycerone phosphate (R01015, EC 5.3.1.1). Catalysed by triosephosphate isomerase (TIM): tpiA (SALLE_v1c01540).
(5) D-Glyceraldehyde 3-phosphate + Glycerone phosphate <=> D-Fructose 1,6-bisphosphate. D-Fructose 1,6-bisphosphate <=> Glycerone phosphate + D-Glyceraldehyde 3-phosphate (R01068, EC 4.1.2.13). Catalysed by fructose-bisphosphate aldolase, class II: fbaA (SALLE_v1c02350), gatY (SALLE_v1c10480).
(6) D-Fructose 1,6-bisphosphate <=> D-Fructose 6-phosphate. Reaction R00762. No gene is listed for this step.
(7) D-Fructose 6-phosphate + D-Glyceraldehyde 3-phosphate <=> D-Erythrose 4-phosphate + D-Xylulose 5-phosphate (R01067, EC 2.2.1.1). Catalysed by transketolase: tkt (SALLE_v1c05110).
(8) D-Erythrose 4-phosphate + Glycerone phosphate <=> Sedoheptulose 1,7-bisphosphate. Sedoheptulose 1,7-bisphosphate <=> Glycerone phosphate + D-Erythrose 4-phosphate (R01829, EC 4.1.2.13). Catalysed by fructose-bisphosphate aldolase, class II: fbaA, gatY.
(9) From the product of step 7: D-Erythrose 4-phosphate + D-Fructose 6-phosphate <=> Sedoheptulose 7-phosphate + D-Glyceraldehyde 3-phosphate. Reaction R08575. No gene is listed for this step.
(10) From the product of step 8: Sedoheptulose 1,7-bisphosphate <=> Sedoheptulose 7-phosphate. Reaction R01845. No gene is listed for this step.
(11) Sedoheptulose 7-phosphate + D-Glyceraldehyde 3-phosphate <=> D-Ribose 5-phosphate + D-Xylulose 5-phosphate (R01641, EC 2.2.1.1). Catalysed by transketolase: tkt.
(12) D-Ribose 5-phosphate <=> D-Ribulose 5-phosphate (R01056, EC 5.3.1.6). Catalysed by ribose 5-phosphate isomerase B: rpiB (SALLE_v1c00510).
(13) From the product of step 11: D-Xylulose 5-phosphate <=> D-Ribulose 5-phosphate. D-Ribulose 5-phosphate <=> D-Xylulose 5-phosphate (R01529, EC 5.1.3.1). Catalysed by ribulose-phosphate 3-epimerase: rpe (SALLE_v1c06770).
(14) D-Ribulose 5-phosphate <=> D-Ribulose 1,5-bisphosphate. Reaction R01523. No gene is listed for this step.

[Reaction sequence 3 (genes listed for only part of it)]
(1) beta-D-Glucose 6-phosphate <=> D-Glucono-1,5-lactone 6-phosphate. Reaction R02736 or R10907. No gene is listed for this step.
(2) D-Glucono-1,5-lactone 6-phosphate <=> 6-Phospho-D-gluconate. Reaction R02035. No gene is listed for this step.
(3) 6-Phospho-D-gluconate <=> D-Ribulose 5-phosphate. Reaction R01528 or R10221. No gene is listed for this step.
(4) D-Ribulose 5-phosphate <=> D-Xylulose 5-phosphate. Reaction R01529 (rpe), as in step 13 of reaction sequence 2.
(5) From the product of step 3: D-Ribulose 5-phosphate <=> D-Ribose 5-phosphate. Reaction R01056 (rpiB), as in step 12 of reaction sequence 2.
(6) D-Ribose 5-phosphate + D-Xylulose 5-phosphate <=> Sedoheptulose 7-phosphate + D-Glyceraldehyde 3-phosphate. Reaction R01641 (tkt), as in step 11 of reaction sequence 2.
(7) Sedoheptulose 7-phosphate + D-Glyceraldehyde 3-phosphate <=> D-Erythrose 4-phosphate + D-Fructose 6-phosphate. Reaction R08575. No gene is listed for this step.
(8) D-Erythrose 4-phosphate + D-Xylulose 5-phosphate <=> D-Fructose 6-phosphate + D-Glyceraldehyde 3-phosphate. Reaction R01067 (tkt), as in step 7 of reaction sequence 2.
(9) D-Fructose 6-phosphate <=> alpha-D-Glucose 6-phosphate. alpha-D-Glucose 6-phosphate <=> D-Fructose 6-phosphate (R13199, EC 5.3.1.9). Catalysed by glucose-6-phosphate isomerase: pgi (SALLE_v1c06440).
(10) alpha-D-Glucose 6-phosphate <=> beta-D-Glucose 6-phosphate (R02739, EC 5.3.1.9). Catalysed by glucose-6-phosphate isomerase: pgi.

[Further reactions]
  Glycine <=> L-Serine. 5,10-Methylenetetrahydrofolate + Glycine + H2O <=> Tetrahydrofolate + L-Serine (R00945, EC 2.1.2.1). Catalysed by glycine hydroxymethyltransferase: glyA (SALLE_v1c00520).
  2-Phospho-D-glycerate <=> Phosphoenolpyruvate. 2-Phospho-D-glycerate <=> Phosphoenolpyruvate + H2O (R00658, EC 4.2.1.11). Catalysed by enolase 1/2/3: eno (SALLE_v1c01740).
  10-Formyltetrahydrofolate <=> 5,10-Methenyltetrahydrofolate. 5,10-Methenyltetrahydrofolate + H2O <=> 10-Formyltetrahydrofolate + H+ (R01655, EC 3.5.4.9). Catalysed by methylenetetrahydrofolate dehydrogenase (NADP+) / methenyltetrahydrofolate cyclohydrolase: folD (SALLE_v1c01310).
  5,10-Methenyltetrahydrofolate <=> 5,10-Methylenetetrahydrofolate. 5,10-Methylenetetrahydrofolate + NADP+ <=> 5,10-Methenyltetrahydrofolate + NADPH (R01220, EC 1.5.1.5). Catalysed by methylenetetrahydrofolate dehydrogenase (NADP+) / methenyltetrahydrofolate cyclohydrolase: folD.
  Ascorbate <=> L-Ascorbate 6-phosphate. Protein N(pi)-phospho-L-histidine + Ascorbate <=> Protein histidine + L-Ascorbate 6-phosphate (R07671, EC 2.7.1.194). Catalysed by ascorbate PTS system EIIC component: sgaT (SALLE_v1c04710).
  3-Oxopropanoate <=> Acetyl-CoA. 3-Oxopropanoate + CoA + NAD+ <=> Acetyl-CoA + CO2 + NADH + H+ (R00705, EC 1.2.1.18, 1.2.1.27). Catalysed by malonate-semialdehyde dehydrogenase (acetylating) / methylmalonate-semialdehyde dehydrogenase: mmsA (SALLE_v1c04650).
  3-Oxopropanoate <=> Acetyl-CoA. 3-Oxopropanoate + CoA + NADP+ <=> Acetyl-CoA + CO2 + NADPH + H+ (R00706, EC 1.2.1.18). Catalysed by malonate-semialdehyde dehydrogenase (acetylating) / methylmalonate-semialdehyde dehydrogenase: mmsA.
  D-Fructose 6-phosphate <=> D-Fructose 1,6-bisphosphate. ATP + D-Fructose 6-phosphate <=> ADP + D-Fructose 1,6-bisphosphate (R00756, EC 2.7.1.11). Catalysed by 6-phosphofructokinase 1: pfkA (SALLE_v1c01780).
  Pyruvate <=> Phosphoenolpyruvate. ATP + Pyruvate <=> ADP + Phosphoenolpyruvate (R00200, EC 2.7.1.40). Catalysed by pyruvate kinase: pyk (SALLE_v1c01790), pyk (SALLE_v1c01850).
  Pyruvate <=> Acetyl-CoA. Pyruvate + CoA + NAD+ <=> Acetyl-CoA + CO2 + NADH + H+ (R00209, EC 1.2.1.104). Catalysed by pyruvate dehydrogenase E1 component subunit alpha: pdhA (SALLE_v1c07590); pyruvate dehydrogenase E1 component subunit beta: pdhB (SALLE_v1c07580); dihydrolipoyl dehydrogenase: pdhD (SALLE_v1c07560); pyruvate dehydrogenase E2 component (dihydrolipoyllysine-residue acetyltransferase): pdhC (SALLE_v1c07570).
  2-Oxoglutarate <=> Succinyl-CoA. 2-Oxoglutarate + CoA + NAD+ <=> Succinyl-CoA + CO2 + NADH + H+ (R08549, EC 1.2.1.105). Catalysed by dihydrolipoyl dehydrogenase: pdhD.
  D-Glyceraldehyde 3-phosphate <=> 3-Phospho-D-glycerate. D-Glyceraldehyde 3-phosphate + NADP+ + H2O <=> 3-Phospho-D-glycerate + NADPH + H+ (R01058, EC 1.2.1.9). Catalysed by glyceraldehyde-3-phosphate dehydrogenase (NADP+): gapN (SALLE_v1c06400).
  D-Ribose 5-phosphate <=> 5-Phospho-alpha-D-ribose 1-diphosphate. ATP + D-Ribose 5-phosphate <=> AMP + 5-Phospho-alpha-D-ribose 1-diphosphate (R01049, EC 2.7.6.1). Catalysed by ribose-phosphate pyrophosphokinase: prs (SALLE_v1c02180).
  L-Serine <=> 5,10-Methylenetetrahydromethanopterin. L-Serine + 5,6,7,8-Tetrahydromethanopterin <=> 5,10-Methylenetetrahydromethanopterin + Glycine + H2O (R09099, EC 2.1.2.1). Catalysed by glycine hydroxymethyltransferase: glyA.
  2-Phospho-D-glycerate <=> 3-Phospho-D-glycerate (R01518, EC 5.4.2.12). Catalysed by 2,3-bisphosphoglycerate-independent phosphoglycerate mutase: pgm (SALLE_v1c01560).
  alpha-D-Glucose 6-phosphate <=> beta-D-Fructose 6-phosphate (R02740, EC 5.3.1.9). Catalysed by glucose-6-phosphate isomerase: pgi.
  3'-Phosphoadenylyl sulfate <=> Adenylyl sulfate. 3'-Phosphoadenylyl sulfate + H2O <=> Adenylyl sulfate + Orthophosphate (R00508, EC 3.1.3.7). Catalysed by bifunctional oligoribonuclease and PAP phosphatase NrnA: nrnA (SALLE_v1c02380).
  Thiosulfate <=> Sulfite. Thiosulfate + Cyanide ion <=> Sulfite + Thiocyanate (R01931, EC 2.8.1.1). Catalysed by thiosulfate sulfurtransferase: SALLE_v1c08220.
  Carbamoyl phosphate <=> Ammonia + CO2. ATP + Ammonia + HCO3- <=> ADP + Carbamoyl phosphate + H2O (R00150, EC 2.7.2.2). Catalysed by carbamate kinase: arcC (SALLE_v1c05190).
  D-Fructose 1-phosphate <=> Glycerone phosphate. D-Fructose 1-phosphate <=> Glycerone phosphate + D-Glyceraldehyde (R02568, EC 4.1.2.13). Catalysed by fructose-bisphosphate aldolase, class II: fbaA, gatY.
  beta-D-Glucose <=> beta-D-Glucose 6-phosphate. ATP + beta-D-Glucose <=> ADP + beta-D-Glucose 6-phosphate (R01600, EC 2.7.1.2). Catalysed by glucokinase: glk (SALLE_v1c05130).
  alpha-D-Glucose <=> alpha-D-Glucose 6-phosphate. ATP + alpha-D-Glucose <=> ADP + alpha-D-Glucose 6-phosphate (R01786, EC 2.7.1.2). Catalysed by glucokinase: glk.
  D-Glucose 1-phosphate <=> alpha-D-Glucose 6-phosphate (R00959, EC 5.4.2.2). Catalysed by phosphoglucomutase: manB (SALLE_v1c03860).
  myo-Inositol <=> 2,4,6/3,5-Pentahydroxycyclohexanone. myo-Inositol + NAD+ <=> 2,4,6/3,5-Pentahydroxycyclohexanone + NADH + H+ (R01183, EC 1.1.1.18). Catalysed by myo-inositol 2-dehydrogenase / D-chiro-inositol 1-dehydrogenase: iolG (SALLE_v1c04700).
  2,4,6/3,5-Pentahydroxycyclohexanone <=> 3D-3,5/4-Trihydroxycyclohexane-1,2-dione. 2,4,6/3,5-Pentahydroxycyclohexanone <=> 3D-3,5/4-Trihydroxycyclohexane-1,2-dione + H2O (R02782, EC 4.2.1.44). Catalysed by inosose dehydratase: iolE (SALLE_v1c04690).
  3D-3,5/4-Trihydroxycyclohexane-1,2-dione <=> 5-Deoxy-D-glucuronate. 3D-3,5/4-Trihydroxycyclohexane-1,2-dione + H2O <=> 5-Deoxy-D-glucuronate (R08603, EC 3.7.1.22). Catalysed by 3D-(3,5/4)-trihydroxycyclohexane-1,2-dione acylhydrolase (decyclizing): iolD (SALLE_v1c04680).
  5-Deoxy-D-glucuronate <=> 2-Deoxy-5-keto-D-gluconic acid (R08503, EC 5.3.1.30). Catalysed by 5-deoxy-glucuronate isomerase: iolB (SALLE_v1c04660).
  2-Deoxy-5-keto-D-gluconic acid <=> 2-Deoxy-5-keto-D-gluconic acid 6-phosphate. 2-Deoxy-5-keto-D-gluconic acid + ATP <=> 2-Deoxy-5-keto-D-gluconic acid 6-phosphate + ADP (R05661, EC 2.7.1.92). Catalysed by 5-dehydro-2-deoxygluconokinase: iolC (SALLE_v1c04670).
  (S)-Lactate <=> Pyruvate. (S)-Lactate + NAD+ <=> Pyruvate + NADH + H+ (R00703, EC 1.1.1.27). Catalysed by L-lactate dehydrogenase: ldh (SALLE_v1c05290).
  N-Succinyl-LL-2,6-diaminoheptanedioate <=> LL-2,6-Diaminoheptanedioate. N-Succinyl-LL-2,6-diaminoheptanedioate + H2O <=> Succinate + LL-2,6-Diaminoheptanedioate (R02734, EC 3.5.1.18). Catalysed by succinyl-diaminopimelate desuccinylase: SALLE_v1c07000, pepV (SALLE_v1c07880).
  D-Fructose <=> D-Fructose 1-phosphate. Protein N(pi)-phospho-L-histidine + D-Fructose <=> Protein histidine + D-Fructose 1-phosphate (R03232, EC 2.7.1.202). Catalysed by fructose PTS system EIIA component: fruB (SALLE_v1c03170); fructose PTS system EIIBC or EIIC component: fruB (SALLE_v1c03120), fruB (SALLE_v1c06950).
  D-Allose 6-phosphate <=> D-Allulose 6-phosphate (R09030, EC 5.3.1.6). Catalysed by ribose 5-phosphate isomerase B: rpiB.
  1D-chiro-Inositol <=> 1-Keto-D-chiro-inositol. 1D-chiro-Inositol + NAD+ <=> 1-Keto-D-chiro-inositol + NADH + H+ (R09951, EC 1.1.1.369). Catalysed by myo-inositol 2-dehydrogenase / D-chiro-inositol 1-dehydrogenase: iolG.

Name of this pathway: Microbial metabolism in diverse environments - Spiroplasma alleghenense
KEGG pathway salx01120
Class: Pathway map

[Modules complete in this genome]
  Phosphate acetyltransferase-acetate kinase pathway, acetyl-CoA => acetate (M00579)
